seed:Purine Utilization in Escherichia coli K-12
Subsystem of Escherichia coli str. K-12 substr. MG1655 (brsynth/rpExtractSink), a genome-scale metabolic model of Escherichia coli K-12. It holds 3 reactions and 4 genes.
The model file names no subsystems; reactions are grouped by the subsystem or pathway that their identifiers have in BiGG, VMH, KEGG or MetaCyc, so a group may be only a fragment of its pathway.

1. R77447400, EC 3.5.4.3
   H(+) + H2O + guanine -> NH4(+) + xanthine  (cytoplasm)
   Genes: GUAD_ECOLI

2. RC632F7CC, EC 1.17.1.4
   xanthine + H2O + NAD(+) -> H(+) + NADH + urate  (cytoplasm)
   Genes: XDHA_ECOLI and XDHB_ECOLI and XDHC_ECOLI

3. R9716CFA1, EC 1.17.1.4
   H2O + hypoxanthine + NAD(+) -> H(+) + NADH + xanthine  (cytoplasm)
   Genes: XDHA_ECOLI and XDHB_ECOLI and XDHC_ECOLI

Genes: GUAD_ECOLI, XDHA_ECOLI, XDHB_ECOLI, XDHC_ECOLI